KBase model GCF_000007565.2, a genome-scale metabolic model of Pseudomonas putida KT2440: subsystems with one or two reactions
The model file names no subsystems; reactions are grouped by the subsystem or pathway that their identifiers have in BiGG, VMH, KEGG or MetaCyc, so a group may be only a fragment of its pathway.

- H2O + Isochorismate => Pyruvate + 2,3-Dihydroxy-2,3-dihydrobenzoate in the cytosol. Isochorismate pyruvate-hydrolase (EC 3.3.2.1), encoded by PP_1826 and PP_3806 and PP_2233.
Subsystem: Biosynthesis of siderophore group nonribosomal peptides

- H2O + ATP + GTP + Sulfate <=> Phosphate + PPi + GDP + H+ + APS in the cytosol. Sulfate adenyltransferase, encoded by PP_1304 and PP_1303.
- H2S2O3 + O-Acetyl-L-serine + trdrd => Acetate + H+ + Sulfite + L-Cysteine + trdox in the cytosol. O3-acetyl-L-serine:thiosulfate 2-amino-2-carboxyethyltransferase (reducing, L-cysteine-forming) (EC 2.5.1.47, 2.5.1.49), encoded by PP_4571 and PP_1113.
Subsystem: Cysteine Metabolism

- Glycerol-3-phosphate + Ubiquinone-8 => Glycerone-phosphate + Ubiquinol-8 in the cytosol. sn-glycerol 3-phosphate:ubiquinone-8 oxidoreductase (EC 1.1.5.3, 1.1.99.5), encoded by PP_1073.
- Glycerol-3-phosphate + 2-Demethylmenaquinone 8 => Glycerone-phosphate + 2-Demethylmenaquinol 8 in the cytosol. anaerobic glycerol-3-phosphate dehydrogenase (EC 1.1.5.3, 1.1.99.5), encoded by PP_1073.
Subsystem: glycerol-3-phosphate to cytochrome bo oxidase electron transfer

- D-Arabinose5-phosphate <=> D-Ribulose5-phosphate in the cytosol. D-arabinose-5-phosphate aldose-ketose-isomerase (EC 5.3.1.13), encoded by PP_0957 and PP_1806.
Subsystem: superpathway of (Kdo)2-lipid A biosynthesis

- H2O + PPi => 2 Phosphate + H+ in the cytosol. diphosphate phosphohydrolase (EC 3.6.1.1), encoded by PP_0538.
Subsystem: (aminomethyl)phosphonate degradation

- 3 H+ + kdo2-lipid a + ADP-L-glycero-D-manno-heptose <=> ADP + heptosyl-kdo2-lipidA in the cytosol. heptosyltransferase I (LPS core synthesis) (EC 2.4.-.-), encoded by PP_0342.
- ADP-L-glycero-D-manno-heptose + heptosyl-kdo2-lipidA <=> ADP + heptosyl-heptosyl-kdo2-lipidA in the cytosol. heptosyltransferase II (LPS core synthesis) (EC 2.-.-.-), encoded by PP_0341.
Subsystem: Lipid A-core biosynthesis (E. coli K-12)

- NADH + O2 + 2 H+ + 1-Hydroxy-2-naphthoate => H2O + NAD + CO2 + 1,2-Naphthalenediol in the cytosol. 1-hydroxy-2-naphthoate,NADH:oxygen oxidoreductase (2-hydroxylating, decarboxylating) (EC 1.14.13.1, 1.14.13.135), encoded by PP_3944.
Subsystem: Polycyclic aromatic hydrocarbon degradation

- H2O + Inositol 1-phosphate => Phosphate + L-Inositol in the cytosol. 1D-myo-Inositol 1-phosphate phosphohydrolase (EC 3.1.3.25), encoded by PP_0838.
- H2O + Inositol 4-phosphate => Phosphate + L-Inositol in the cytosol. 1D-myo-Inositol 4-phosphate phosphohydrolase (EC 3.1.3.25), encoded by PP_0838.
Subsystem: Inositol phosphate metabolism

- S-Dihydroorotate + Menaquinone 8 => Orotate + Menaquinol 8 in the cytosol. dihydroorotic acid (menaquinone-8) (EC 1.3.3.1), encoded by PP_2095.
Subsystem: Purine and Pyrimidine Biosynthesis

- H2O + D-fructose-1,6-bisphosphate => Phosphate + D-fructose-6-phosphate in the cytosol. D-Fructose-1,6-bisphosphate 1-phosphohydrolase (EC 3.1.3.11), encoded by PP_5040.
- D-fructose-1,6-bisphosphate <=> Glycerone-phosphate + Glyceraldehyde3-phosphate in the cytosol. D-fructose-1,6-bisphosphate D-glyceraldehyde-3-phosphate-lyase (glycerone-phosphate-forming) (EC 4.1.2.13), encoded by PP_4960.
Subsystem: Methane metabolism

- L-Glutamate + L-3-Cyanoalanine <=> H2O + gamma-Glutamyl-beta-cyanoalanine in the cytosol. (5-Glutamyl)-peptide:amino-acid 5-glutamyltransferase (EC 2.3.2.2), encoded by PP_4659 and PP_3535.
Subsystem: Cyanoamino acid metabolism

- 0.5 O2 + H+ + Precorrin 3A <=> Precorrin 3B in the cytosol. Precorrin 3A + Oxygen <=> Precorrin 3B, encoded by PP_4829.
Subsystem: Vitamin B12 metabolism

- Pyruvate + Ciliatine <=> L-Alanine + Phosphonoacetaldehyde in the cytosol. (2-Aminoethyl)phosphonate:pyruvate aminotransferase (EC 2.6.1.37), encoded by PP_2209.
- H2O + Phosphonoacetaldehyde => Phosphate + H+ + Acetaldehyde in the cytosol. 2-Phosphonoacetaldehyde phosphonohydrolase (EC 3.11.1.1), encoded by PP_2208.
Subsystem: Phosphonate and phosphinate metabolism

- Nicotinamide ribonucleotide [extracellular space] <=> Nicotinamide ribonucleotide [cytosol]. NMN permease, encoded by PP_2860.
- K+ [extracellular space] <=> K+ [cytosol]. Potassium uptake (EC 1.A.1.-.-), encoded by PP_1728 and PP_3360 and PP_5067 and PP_0707.
Subsystem: Transport, Outer Membrane Porin

- Glycerol [cytosol] <=> Glycerol [extracellular space]. glycerol transport in/out via diffusion reversible, encoded by PP_1076.
Subsystem: glycerol degradation I

- NADH + FMN + 2 H+ => NAD + FMNH2 in the cytosol. FMNH2:NAD+ oxidoreductase (EC 1.5.1.-, 1.5.1.29, 1.5.1.39), encoded by PP_0236 and PP_2764.
Subsystem: Butirosin and neomycin biosynthesis

- Muconolactone <=> H+ + cis,cis-Muconate in the cytosol. 2,5-Dihydro-5-oxofuran-2-acetate lyase (decyclizing) (EC 5.5.1.1), encoded by PP_3715.
- Muconolactone <=> 3-oxoadipate-enol-lactone in the cytosol. 5-oxo-2,5-dihydrofuran-2-acetate delta3-delat2-isomerase (EC 5.3.3.4), encoded by PP_3714.
Subsystem: catechol degradation to beta-ketoadipate

- Glycerol-3-phosphate + strcoa => CoA + 1-octadecanoyl-sn-glycerol 3-phosphate in the cytosol. acyl-CoA:sn-glycerol-3-phosphate 1-O-acyltransferase (EC 2.3.1.15), encoded by PP_1520 or (PP_1912 and PP_0391).
Subsystem: superpathway of phospholipid biosynthesis I (bacteria)

- Sedoheptulose 1,7-bisphosphate <=> Glycerone-phosphate + D-Erythrose4-phosphate in the cytosol. Sedoheptulose 1,7-bisphosphate D-glyceraldehyde-3-phosphate-lyase (EC 4.1.2.-, 4.1.2.13), encoded by PP_4960.
- D-fructose-6-phosphate + Glyceraldehyde3-phosphate <=> D-Xylulose5-phosphate + D-Erythrose4-phosphate in the cytosol. D-Fructose 6-phosphate:D-glyceraldehyde-3-phosphate glycolaldehyde transferase (EC 2.2.1.1), encoded by PP_4965 or PP_5367.
Subsystem: Carbon fixation in photosynthetic organisms

- ATP + NH3 + Undecaprenyl-diphospho-N-acetylmuramoyl-(N-acetylglucosamine)-L-alanyl-D-glutamyl-L-lysyl-D-alanyl-D-alanine => ADP + Phosphate + H+ + Undecaprenyl-diphospho-N-acetylmuramoyl-(N-acetylglucosamine)-L-alanyl-D-glutaminyl-L-lysyl-D-alanyl-D-alanine in the cytosol. Undecaprenyl-diphospho-N-acetylmuramoyl-(N-acetylglucosamine)- (EC 6.3.1.2), encoded by PP_5046.
Subsystem: Peptidoglycan Metabolism

- H2O + Benzamide => NH3 + Benzoate in the cytosol. Acylamide aminohydrolase (EC 3.5.1.4), encoded by PP_0859 and PP_0382 and PP_3846 and PP_4463.
Subsystem: Aminobenzoate degradation

- ATP + D-Tagatose 6-phosphate <=> ADP + H+ + D-Tagatose 1,6-biphosphate in the cytosol. ATP:D-tagatose-6-phosphate 1-phosphotransferase (EC 2.7.1.11, 2.7.1.144, 2.7.1.56), encoded by PP_0794.
- UDP-glucose <=> UDP-galactose in the cytosol. UDPglucose 4-epimerase (EC 5.1.3.2), encoded by PP_3206 and PP_0501 and PP_3129 and PP_1803.
Subsystem: Galactose metabolism

- ATP + Lipoate <=> PPi + Lipoyl-AMP in the cytosol. ATP:lipoate adenylyltransferase (EC 2.7.7.63), encoded by PP_0423.
Subsystem: Lipoic acid metabolism

- 2 H+ + 2 O2- => O2 + H2O2 in the cytosol. Superoxide:superoxide oxidoreductase (EC 1.15.1.1), encoded by PP_0946 or PP_0915.
Subsystem: superoxide radicals degradation

- H2O + GTP => Formate + H+ + 7,8-Dihydroneopterin 3'-triphosphate in the cytosol. GTP 7,8-8,9-dihydrolase (EC 3.5.4.16), encoded by (PP_2512 and PP_1823) or PP_3324.
- 1-4-Dihydroxy-2-naphthoate + Farnesylfarnesylgeraniol => CO2 + PPi + 2-Demethylmenaquinol 8 in the cytosol. 1,4-dihydroxy-2-naphthoate octaprenyltransferase (EC 2.5.1.74), no gene assigned.
Subsystem: superpathway of chorismate metabolism

- H2O + Choline sulfate => Sulfate + H+ + Choline in the cytosol. Choline sulfate sulfohydrolase (EC 3.1.6.6), encoded by PP_0077.
Subsystem: choline-O-sulfate degradation

- L-Malate + Ubiquinone-8 => Oxaloacetate + Ubiquinol-8 in the cytosol. FAD-dependent malate dehydrogenase (EC 1.1.5.4, 1.1.99.16), encoded by PP_2925 and PP_1251 and PP_0751.
Subsystem: TCA cycle VII (acetate-producers)

- Phosphate + Acetyl-CoA <=> CoA + Acetylphosphate in the cytosol. acetyl-CoA:phosphate acetyltransferase (EC 2.3.1.8), encoded by PP_0774.
- O2 + 2-Oxoglutarate + Taurine => CO2 + Succinate + Sulfite + Aminoacetaldehyde in the cytosol. Taurine, 2-oxoglutarate:O2 oxidoreductase (sulfite-forming) (EC 1.14.11.17), encoded by PP_0230 and PP_0169 and PP_4466.
Subsystem: Taurine and hypotaurine metabolism

- NADH + O2 + 2 H+ + SALC => H2O + NAD + CO2 + Catechol in the cytosol. salicylate,NADH:oxygen oxidoreductase (1-hydroxylating, decarboxylating) (EC 1.14.13.1), encoded by PP_3944.
Subsystem: Dioxin degradation

- NADH [cytosol] + 4.5 H+ [cytosol] + Ubiquinone-8 [cytosol] <=> NAD [cytosol] + 3.5 H+ [extracellular space] + Ubiquinol-8 [cytosol]. NADH dehydrogenase (ubiquinone-8 & 3.5 protons) (EC 1.6.5.3), encoded by PP_4126 and PP_4124 and PP_4128 and PP_4123 and PP_4120 and PP_4129 and PP_4122 and PP_4131 and PP_4130 and PP_4125 and PP_4119 and PP_4127 and PP_4121.
Subsystem: Oxidoreduction of electron transfer metabolites

- Isopentenyldiphosphate + Farnesyldiphosphate => PPi + H+ + trans,trans,cis-Geranylgeranyl diphosphate in the cytosol. Farnesyl diphosphate:Isopentenyl diphosphate farnesyl cistransferase (EC 2.5.1.-), encoded by PP_1595.
Subsystem: rubber biosynthesis

- H2O + FAD + H+ + D-Alanine <=> NH3 + Pyruvate + FADH2 in the cytosol. D-Amino acid dehydrogenase (EC 1.4.99.1), encoded by PP_4434 and PP_5270 and PP_3596 and PP_4311.
Subsystem: Alanine and Aspartate Metabolism

- NAD + 6-Phospho-D-gluconate <=> NADH + CO2 + D-Ribulose5-phosphate in the cytosol. rxn11040 (EC 1.1.1.343, 1.1.1.44), encoded by PP_4043.
Subsystem: heterolactic fermentation

- ADP [cytosol] + Phosphate [cytosol] + 4 H+ [extracellular space] <=> H2O [cytosol] + ATP [cytosol] + 3 H+ [cytosol]. F(1)-ATPase (EC 3.6.3.14, 7.1.2.2), encoded by PP_5415 and PP_5414 and PP_5413 and PP_5416 and PP_5412.
Subsystem: ATP biosynthesis

- S-Adenosyl-L-methionine + UroporphyrinogenIII <=> S-Adenosyl-homocysteine + H+ + Precorrin 1 in the cytosol. S-adenosyl-L-methionine:uroporphyrinogen-III C-methyltransferase (EC 2.1.1.107), encoded by PP_2090 and PP_3999.
- S-Adenosyl-L-methionine + Precorrin 1 <=> S-Adenosyl-homocysteine + Precorrin 2 in the cytosol. S-adenosyl-L-methionine:precorrin-1 C-methyltransferase (EC 2.1.1.107), encoded by PP_2090 and PP_3999.
Subsystem: adenosylcobalamin biosynthesis II (aerobic)

- L-Alanine <=> D-Alanine in the cytosol. alanine racemase (EC 5.1.1.1), encoded by PP_3722 and PP_5269.
- ATP + 2 D-Alanine => ADP + Phosphate + H+ + Ala-Ala in the cytosol. D-AlanineD-Alanine ligase (ADP-forming) (EC 6.3.2.4), no gene assigned.
Subsystem: D-Alanine metabolism

- H+ + L-Tyrosine => CO2 + Tyramine in the cytosol. L-tyrosine carboxy-lyase (tyramine-forming) (EC 4.1.1.25, 4.1.1.28), encoded by PP_2552.
Subsystem: Tyrosine metabolism

- D-Lactate + Ubiquinone-8 => Pyruvate + Ubiquinol-8 in the cytosol. D-lactate dehydrogenase (EC 1.1.-.-, 1.1.2.4, 1.1.5.-), encoded by PP_1649.
Subsystem: superpathway of methylglyoxal degradation

- NADH + H+ + Ubiquinone-8 => NAD + Ubiquinol-8 in the cytosol. dihydronicotinamide adenine dinucleotide-coenzyme Q reductase (EC 1.6.5.2, 1.6.5.3, 1.6.5.9), encoded by PP_0626 and PP_2867.
- Succinate + Ubiquinone-8 <=> Fumarate + Ubiquinol-8 in the cytosol. fumarate reductase complex (i.e. FRD, involved in anaerobic respiration, repressed in aerobic respiration) (EC 1.3.5.1, 1.3.99.1), encoded by PP_4191 or (PP_4192 and PP_4193) or (PP_4190 and PP_4191).
Subsystem: aerobic respiration I (cytochrome c)

- NAD + CoA + ACTN <=> NADH + Acetyl-CoA + H+ + Acetaldehyde in the cytosol. acetyl-CoA:acetoin O-acetyltransferase (EC 2.3.1.190), encoded by PP_0554 and PP_0553 and PP_0555.
Subsystem: acetoin degradation

- UDP-N-acetylglucosamine + Undecaprenylphosphate <=> UMP + Undecaprenyl diphospho N-acetyl-glucosamine in the cytosol. UDP-N-acetyl-D-glucosamine:undecaprenyl-phosphate N-acetyl-D-glucosamine phosphotransferase (EC 2.7.8.33), encoded by PP_1804.
Subsystem: enterobacterial common antigen biosynthesis

- H2O + ATP + Selenide <=> Phosphate + AMP + 2 H+ + Selenophosphate in the cytosol. ATP:selenide, water phosphotransferase (EC 2.7.9.3), encoded by PP_0823.
Subsystem: Selenocompound metabolism

- Homocysteine + S-Methyl-L-methionine <=> 2 L-Methionine + H+ in the cytosol. S-methylmethionine homocysteine transmethylase (EC 2.1.1.10), encoded by PP_0658 and PP_2776.
Subsystem: L-methionine salvage from L-homocysteine

- ATP + CoA + ocdca => PPi + AMP + H+ + strcoa in the cytosol. acyl-coenzyme A ligase (EC 6.2.1.3), encoded by PP_4549 and PP_4550 and PP_2038 and PP_2563 and PP_2709 and PP_4219 and PP_3015 and PP_2766 and PP_3458 and PP_4243 and PP_4220.
- ATP + CoA + Myristic acid => PPi + AMP + H+ + Myristoyl-CoA in the cytosol. acyl-coenzyme A ligase (EC 6.2.1.3), encoded by PP_4549 and PP_4550 and PP_2563 and PP_2038 and PP_4219 and PP_2709 and PP_3015 and PP_2766 and PP_3458 and PP_4243 and PP_4220.
Subsystem: long-chain fatty acid activation

- Succinate + H+ + Cystathionine <=> L-Cysteine + O-Succinyl-L-homoserine in the cytosol. O-Succinyl-L-homoserine succinate-lyase (adding cysteine) (EC 2.5.1.48), encoded by PP_0659.
Subsystem: Methionine and cysteine metabolism

- FADH2 + Methacrylyl-CoA => FAD + H+ + Isobutyryl-CoA in the cytosol. isobutyryl-CoA dehydrogenase (EC 1.3.8.-), encoded by PP_2214.
Subsystem: L-valine degradation I

- NAD + 3-Hydroxyisobutyrate <=> NADH + H+ + 3-Oxo-2-methylpropanoate in the cytosol. 3-Hydroxy-2-methylpropanoate:NAD+ oxidoreductase (EC 1.1.1.31), encoded by (PP_4666 and PP_1143) or (PP_2136 and PP_0302 and PP_2047).
Subsystem: Valine, leucine, and isoleucine metabolism

- Fumarate + FADH2 => FAD + Succinate + H+ in the cytosol. Succinate:(acceptor) oxidoreductase (EC 1.3.99.1), encoded by PP_4193 or PP_4192 or (PP_4190 and PP_4191).
Subsystem: Carbon fixation pathways in prokaryotes

- NAD + CoA + 2-Oxoglutarate <=> NADH + CO2 + Succinyl-CoA in the cytosol. 2-Oxoglutarate dehydrogenase complex (EC 1.2.1.M9, 1.2.4.2, 1.8.1.4), encoded by PP_4189 or PP_4187 or PP_4188.
Subsystem: superpathway of cytosolic glycolysis (plants), pyruvate dehydrogenase and TCA cycle

- H+ [extracellular space] + K+ [cytosol] <=> H+ [cytosol] + K+ [extracellular space]. potassium transport out via proton antiport (EC 2.A.37.-.-), encoded by (PP_3953 and PP_4507) or PP_0065.
Subsystem: Channel-type facilitator

- H2O + Acrylamide => NH3 + Acrylate in the cytosol. AMID5 (EC 3.5.1.4), encoded by PP_0859 and PP_0382 and PP_3846 and PP_4463.
Subsystem: Styrene degradation

- AMP + Triphosphate <=> ADP + PPi in the cytosol. adenylate kinase (Inorganic triphosphate), encoded by PP_1506.
Subsystem: Nucleotide Metabolism

- Arsenite [cytosol] <=> Arsenite [extracellular space]. arsenite transporter via uniport, encoded by PP_2717 and PP_1929.
Subsystem: arsenic detoxification (mammals)

- S-Dihydroorotate + Ubiquinone-8 => Orotate + Ubiquinol-8 in the cytosol. (S)-dihydroorotate:quinone oxidoreductase (EC 1.3.3.1, 1.3.5.2), encoded by PP_2095.
Subsystem: superpathway of histidine, purine, and pyrimidine biosynthesis

- NADP + H+ + Reducedferredoxin <=> NADPH + Oxidizedferredoxin in the cytosol. Ferredoxin:NADP+ oxidoreductase (EC 1.18.1.2), encoded by PP_1638 and PP_4646.
Subsystem: Respiration

- S-Adenosyl-L-methionine + trans-Aconitate <=> S-Adenosyl-homocysteine + (E)-3-(Methoxycarbonyl)pent-2-enedioate in the cytosol. S-adenosyl-L-methionine:(E)-prop-1-ene-1,2,3-tricarboxylate 2'-O-methyltransferase (EC 2.1.1.144), encoded by PP_2545.
Subsystem: Alternate Carbon

- ATP + Formate + GAR => ADP + Phosphate + H+ + N-Formyl-GAR in the cytosol. glycinamide ribonucleotide transformylase (EC 2.1.2.-), encoded by PP_1457.
Subsystem: superpathway of purine nucleotides de novo biosynthesis II

- NADP + D-glucose-6-phosphate <=> NADPH + H+ + 6-phospho-D-glucono-1-5-lactone in the cytosol. D-glucose-6-phosphate:NADP+ 1-oxidoreductase (EC 1.1.1.363, 1.1.1.49), encoded by PP_1022 and PP_4042 and PP_5351.
Subsystem: pentose phosphate pathway (oxidative branch) I

- ATP + CoA + Propionate <=> PPi + AMP + H+ + Propionyl-CoA in the cytosol. Propanoate:CoA ligase (AMP-forming) (EC 6.2.1.1, 6.2.1.17), encoded by PP_2351.
Subsystem: beta-alanine biosynthesis II

- ATP + CoA + octadecenoate => PPi + AMP + Octadecenoyl-CoA in the cytosol. fatty-acid--CoA ligase (octadecenoate), encoded by PP_4549 and PP_4550 and PP_2563 and PP_2038 and PP_4219 and PP_2709 and PP_3015 and PP_2766 and PP_3458 and PP_4243 and PP_4220.
Subsystem: Fatty acid activation

- Pyruvate + L-Aspartate4-semialdehyde => 2 H2O + H+ + Dihydrodipicolinate in the cytosol. L-Aspartate-4-semialdehyde hydro-lyase (adding pyruvate and cyclizing) (EC 4.2.1.52), no gene assigned.
Subsystem: L-lysine biosynthesis I

- 12 NADPH + Acetyl-CoA + 17 H+ + 6 Malonyl-CoA => 5 H2O + 12 NADP + 7 CoA + 6 CO2 + Myristic acid in the cytosol. b-ketoacyl synthetase (n-C14:0), no gene assigned.
Subsystem: Lipids

- NADPH + NH3 + 2 H+ + tetrahydrodipicolinate => NADP + meso-2,6-Diaminopimelate in the cytosol. diaminopimelate dehydrogenase, no gene assigned.
Subsystem: Threonine and Lysine Metabolism

- Isopentenyldiphosphate + all-trans-Hexaprenyl diphosphate => PPi + H+ + all-trans-Heptaprenyl diphosphate in the cytosol. trans-hexaprenyltranstransferase (EC 2.5.1.-, 2.5.1.30), no gene assigned.
Subsystem: Teichoic acid biosynthesis

- 15 NADPH + Acetyl-CoA + 22 H+ + 8 Malonyl-CoA => 7 H2O + 15 NADP + 9 CoA + 8 CO2 + octadecenoate in the cytosol. b-ketoacyl synthetase (n-C18:1), no gene assigned.
Subsystem: Fatty acid synthesis